Pathway: Ribosome - Streptococcus pyogenes MGAS10750 (serotype M4)
KEGG pathway spi03010
Organism: Streptococcus pyogenes MGAS10750 (serotype M4) (Prokaryotes > Bacteria > Bacilli > Streptococcus)
The steps and any description are KEGG's general ones. This genome's genes are matched to them by orthology.
Class: Genetic Information Processing > Translation

[Genes]
  MGAS10750_Spy0809: SSU ribosomal protein S1P [K02945]
  rpsB (MGAS10750_Spy1872): SSU ribosomal protein S2P [K02967]
  rpsC (MGAS10750_Spy0053): SSU ribosomal protein S3P [K02982]
  rpsD (MGAS10750_Spy1949): SSU ribosomal protein S4P [K02986]
  rpsE (MGAS10750_Spy0065): SSU ribosomal protein S5P [K02988]
  rpsF (MGAS10750_Spy1614): SSU ribosomal protein S6P [K02990]
  rpsG (MGAS10750_Spy0226): SSU ribosomal protein S7P [K02992]
  rpsH (MGAS10750_Spy0062): SSU ribosomal protein S8P [K02994]
  rpsI (MGAS10750_Spy1740): SSU ribosomal protein S9P [K02996]
  rpsJ (MGAS10750_Spy0044): SSU ribosomal protein S10P [K02946]
  rpsK (MGAS10750_Spy0073): SSU ribosomal protein S11P [K02948]
  rpsL (MGAS10750_Spy0225): SSU ribosomal protein S12P [K02950]
  rpsM (MGAS10750_Spy0072): SSU ribosomal protein S13P [K02952]
  rpsN2 (MGAS10750_Spy1648): SSU ribosomal protein S14P [K02954]
  rpsN (MGAS10750_Spy0061): SSU ribosomal protein S14P [K02954]
  MGAS10750_Spy1760: SSU ribosomal protein S15P [K02956]
  rpsP (MGAS10750_Spy0738): SSU ribosomal protein S16P [K02959]
  rpsQ (MGAS10750_Spy0056): SSU ribosomal protein S17P [K02961]
  rpsR (MGAS10750_Spy1612): SSU ribosomal protein S18P [K02963]
  rpsS (MGAS10750_Spy0051): SSU ribosomal protein S19P [K02965]
  rpsT (MGAS10750_Spy1095): SSU ribosomal protein S20P [K02968]
  MGAS10750_Spy0682: SSU ribosomal protein S21P [K02970]
  rplA (MGAS10750_Spy0377): LSU ribosomal protein L1P [K02863]
  rplB (MGAS10750_Spy0050): LSU ribosomal protein L2P [K02886]
  rplC (MGAS10750_Spy0045): LSU ribosomal protein L3P [K02906]
  rplD (MGAS10750_Spy0048): LSU ribosomal protein L1E (L4P) [K02926]
  MGAS10750_Spy0047: LSU ribosomal protein L1E (L4P) [K02926]
  rplE (MGAS10750_Spy0060): LSU ribosomal protein L5P [K02931]
  rplF (MGAS10750_Spy0063): LSU ribosomal protein L6P [K02933]
  rplL (MGAS10750_Spy0944): LSU ribosomal protein L12P (L7/L12) [K02935]
  rplI (MGAS10750_Spy1952): LSU ribosomal protein L9P [K02939]
  rplJ (MGAS10750_Spy0943): LSU ribosomal protein L10P [K02864]
  rplK (MGAS10750_Spy0376): LSU ribosomal protein L11P [K02867]
  rplM (MGAS10750_Spy1741): LSU ribosomal protein L13P [K02871]
  rplN (MGAS10750_Spy0057): LSU ribosomal protein L14P [K02874]
  MGAS10750_Spy0058: LSU ribosomal protein L14P [K02874]
  rplO (MGAS10750_Spy0067): LSU ribosomal protein L15P [K02876]
  rplP (MGAS10750_Spy0054): LSU ribosomal protein L16P [K02878]
  rplQ (MGAS10750_Spy0075): LSU ribosomal protein L17P [K02879]
  rplR (MGAS10750_Spy0064): LSU ribosomal protein L18P [K02881]
  rplS (MGAS10750_Spy0634): LSU ribosomal protein L19P [K02884]
  rplT (MGAS10750_Spy0708): LSU ribosomal protein L20P [K02887]
  rplU (MGAS10750_Spy0722): LSU ribosomal protein L21P [K02888]
  rplV (MGAS10750_Spy0052): LSU ribosomal protein L22P [K02890]
  rplW (MGAS10750_Spy0049): LSU ribosomal protein L23P [K02892]
  rplX (MGAS10750_Spy0059): LSU ribosomal protein L24P [K02895]
  rpmA (MGAS10750_Spy0724): LSU ribosomal protein L27P [K02899]
  rpmB (MGAS10750_Spy1662): LSU ribosomal protein L28P [K02902]
  rpmC (MGAS10750_Spy0055): LSU ribosomal protein L29P [K02904]
  rpmD (MGAS10750_Spy0066): LSU ribosomal protein L30P [K02907]
  rpmE (MGAS10750_Spy0629): LSU ribosomal protein L31P [K02909]
  rpmF (MGAS10750_Spy1932): LSU ribosomal protein L32P [K02911]
  MGAS10750_Spy1846: LSU ribosomal protein L33P [K02913]
  rpmG (MGAS10750_Spy1933): LSU ribosomal protein L33P [K02913]
  MGAS10750_Spy0425: LSU ribosomal protein L33P [K02913]
  rpmH (MGAS10750_Spy0205): LSU ribosomal protein L34P [K02914]
  rpl36 (MGAS10750_Spy0707): LSU ribosomal protein L35P [K02916]
  rpmJ (MGAS10750_Spy0071): LSU ribosomal protein L36P [K02919]
  MGAS10750SpyR2237: 16S small subunit ribosomal RNA [K01977]
  MGAS10750SpyR2272: 16S small subunit ribosomal RNA [K01977]
  MGAS10750SpyR2257: 16S small subunit ribosomal RNA [K01977]
  MGAS10750SpyR2292: 16S small subunit ribosomal RNA [K01977]
  MGAS10750SpyR2300: 16S small subunit ribosomal RNA [K01977]
  MGAS10750SpyR2225: 16S small subunit ribosomal RNA [K01977]
  MGAS10750SpyR2226: 23S large subunit ribosomal RNA [K01980]
  MGAS10750SpyR2273: 23S large subunit ribosomal RNA [K01980]
  MGAS10750SpyR2238: 23S large subunit ribosomal RNA [K01980]
  MGAS10750SpyR2258: 23S large subunit ribosomal RNA [K01980]
  MGAS10750SpyR2298: 23S large subunit ribosomal RNA [K01980]
  MGAS10750SpyR2290: 23S large subunit ribosomal RNA [K01980]
  MGAS10750SpyR2227: 5S RNA [K01985]
  MGAS10750SpyR2274: 5S RNA [K01985]
  MGAS10750SpyR2239: 5S RNA [K01985]
  MGAS10750SpyR2259: 5S RNA [K01985]
  MGAS10750SpyR2289: 5S RNA [K01985]
  MGAS10750SpyR2297: 5S RNA [K01985]
